One subsystem of Path2Models BMID000000142648, a genome-scale metabolic model of Fibrobacter succinogenes (strain ATCC 19169 / S85): 9 reactions and 9 genes.
The model assigns no subsystems; reactions are grouped by the KEGG pathway of their KEGG reaction, so a group may be only a fragment of its pathway. Arrows are two-way because the pipeline did not curate directions.

- (KDO)2-(lauroyl)-lipid IVA + holo-[acyl-carrier protein] <-> a dodecanoyl-[acp] + (KDO)2-lipid IVA in the intracellular. R05146 (EC 2.3.1.-), encoded by FSU_0644 or FSU_2721.
- H(+) + CMP + (KDO)2-lipid IVA <-> (KDO)-lipid IVA + CMP-3-deoxy-D-manno-octulosonate in the intracellular. CMP-3-deoxy-D-manno-oct-2-ulosonate:(KDO)-lipid IVA 3-deoxy-D-manno-oct-2-ulosonate transferase (EC 2.4.99.13), encoded by FSU_2458.
- H(+) + diphosphate(3-) + CMP-3-deoxy-D-manno-octulosonate <-> CTP(3-) + 3-deoxy-D-manno-octulosonate in the intracellular. CTP:3-deoxy-D-manno-octulosonate cytidylyltransferase (EC 2.7.7.38), encoded by FSU_3110.
- H(+) + (KDO)-lipid IVA + CMP <-> lipid IVA(4-) + CMP-3-deoxy-D-manno-octulosonate in the intracellular. CMP-3-deoxy-D-manno-oct-2-ulosonate:lipid IVA 3-deoxy-D-manno-oct-2-ulosonate transferase (EC 2.4.99.12), encoded by FSU_2458.
- H(+) + lipid IVA(4-) + ADP <-> lipid A disaccharide + ATP in the intracellular. ATP:2,3,2',3'-tetrakis(3-hydroxytetradecanoyl)-D-glucosaminyl-beta-D-1,6-glucosaminyl-alpha-phosphate 4-O'-phosphotransferase (EC 2.7.1.130), encoded by FSU_1964.
- H(+) + lipid A disaccharide + UDP <-> UDP-2,3-bis(3-hydroxytetradecanoyl)-D-glucosamine(2-) + lipid X(2-) in the intracellular. UDP-2,3-bis(3-hydroxytetradecanoyl)glucosamine:2,3-bis-(3-hydroxytetradecanoyl)-alpha-D-glucosaminyl-1-phosphate 2,3-bis(3-hydroxytetradecanoyl)-glucosaminyltransferase (EC 2.4.1.182), encoded by FSU_1121.
- 2 H(+) + lipid X(2-) + UMP(2-) <-> UDP-2,3-bis(3-hydroxytetradecanoyl)-D-glucosamine(2-) + H2O in the intracellular. UDP-2,3-bis[(3R)-3-hydroxymyristoyl]-alpha-D-glucosamine 2,3-bis[(3R)-3-hydroxymyristoyl]-beta-D-glucosaminyl 1-phosphate phosphohydrolase (EC 3.6.1.54), encoded by FSU_2812.
- UDP-2,3-bis(3-hydroxytetradecanoyl)-D-glucosamine(2-) + holo-[acyl-carrier protein] <-> (3R)-3-Hydroxytetradecanoyl-[acyl-carrier protein] + UDP-3-O-[(3R)-3-hydroxytetradecanoyl]-D-glucosamine(1-) in the intracellular. (3R)-3-hydroxymyristoyl-[acyl-carrier protein]:UDP-3-O-[(3R)-3-hydroxymyristoyl]-alpha-D-glucosamine N-acetyltransferase (EC 2.3.1.191), encoded by FSU_0363.
- UDP-3-O-[(3R)-3-hydroxytetradecanoyl]-N-acetyl-alpha-D-glucosamine + holo-[acyl-carrier protein] <-> (3R)-3-Hydroxytetradecanoyl-[acyl-carrier protein] + UDP-N-acetyl-alpha-D-glucosamine(2-) in the intracellular. (R)-3-Hydroxytetradecanoly-[acyl-carrier-protein]:UDP-N-acetyl-glucosamine 3-O-(3-hydroxytetradecanoyl)transferase (EC 2.3.1.129), encoded by FSU_2004.

Subsystem: Lipopolysaccharide biosynthesis